Base excision repair - Acinetobacter baumannii 1656-2
KEGG pathway abx03410
Organism: Acinetobacter baumannii 1656-2 (Prokaryotes > Bacteria > other Gammaproteobacteria > Acinetobacter)
Projected from a reference pathway through KEGG orthologs, so not all of it need apply to this organism.
Class: Genetic Information Processing > Replication and repair

[Genes]
- ABK1_1011: Endonuclease III DNA glycosylase/apyrimidinic AP lyase [K10773; EC 3.2.2.-, 4.2.99.18]
- ABK1_2073: Uracil-DNA glycosylase [K03648; EC 3.2.2.27]
- ABK1_3683: A/G specific adenine glycosylase [K03575; EC 3.2.2.31]
- ABK1_3130: 3-methyladenine DNA glycosylase [K03652; EC 3.2.2.21]
- ABK1_3131: mutM [K10563; EC 3.2.2.23, 4.2.99.18]
- ABK1_3687: 3-methyl-adenine DNA glycosylase I, constitutive [K01246; EC 3.2.2.20]
- ABK1_3590: exonuclease III [K01142; EC 3.1.11.2]
- ABK1_0652: DNA polymerase I [K02335; EC 2.7.7.7]
- ABK1_3564: SsDNA exonuclease [K07462; EC 3.1.-.-]
- ABK1_0797: DNA ligase [K01972; EC 6.5.1.2]
